One carbon pool by folate in Loigolactobacillus backii
Subsystem of Lactobacillus backii strain TMW 1.1988 (Tjmoutinho/Lactobacillus), a genome-scale metabolic model of Loigolactobacillus backii. It holds 11 reactions and 9 genes.
The model file names no subsystems; reactions are grouped by the subsystem or pathway that their identifiers have in BiGG, VMH, KEGG or MetaCyc, so a group may be only a fragment of its pathway.

1. 5-methyltetrahydrofolate:NADP+ oxidoreductase, EC 1.5.1.20
   NADP + 5-Methyltetrahydrofolate ⇌ NADPH + H+ + 5-10-Methylenetetrahydrofolate  (cytosol)
   Genes: 375175_._19_._peg_._1907 or 375175_._19_._peg_._2451

2. 5,10-methylenetetrahydrofolate:NADP+ oxidoreductase, EC 1.5.1.5
   NADP + 5-10-Methylenetetrahydrofolate ⇌ NADPH + 5-10-Methenyltetrahydrofolate  (cytosol)
   Genes: 375175_._19_._peg_._663 and 375175_._19_._peg_._663

3. 5,10-Methenyltetrahydrofolate 5-hydrolase(decyclizing), EC 3.5.4.9
   H2O + 5-10-Methenyltetrahydrofolate ⇌ H+ + 10-Formyltetrahydrofolate  (cytosol)
   Genes: 375175_._19_._peg_._846 or (375175_._19_._peg_._663 and 375175_._19_._peg_._663)

4. Formate:tetrahydrofolate ligase (ADP-forming), EC 6.3.4.3
   ATP + Formate + Tetrahydrofolate ⇌ ADP + Phosphate + 10-Formyltetrahydrofolate  (cytosol)
   Genes: 375175_._19_._peg_._846

5. rxn03005, EC 2.1.2.2
   2 H+ + Tetrahydrofolate + N-Formyl-GAR ⇌ H2O + 5-10-Methenyltetrahydrofolate + GAR  (cytosol)
   Genes: 375175_._19_._peg_._2202

6. S-Aminomethyldihydrolipoylprotein:(6S)-tetrahydrofolate aminomethyltransferase (ammonia-forming), EC 2.1.2.10
   H2O + 5-10-Methenyltetrahydrofolate ⇌ H+ + 5-Formyltetrahydrofolate  (cytosol)
   Genes: 375175_._19_._peg_._2202

7. 5-Formyltetrahydrofolate:L-glutamate N-formiminotransferase, EC 2.1.2.5
   L-Glutamate + 5-Formyltetrahydrofolate ⇌ H+ + Tetrahydrofolate + N-Formyl-L-glutamate  (cytosol)
   Genes: 375175_._19_._peg_._676

8. 5,6,7,8-Tetrahydrofolate:NADP+ oxidoreductase, EC 1.5.1.3
   NADP + Tetrahydrofolate ⇌ NADPH + H+ + Dihydrofolate  (cytosol)
   Genes: 375175_._19_._peg_._1707 or 375175_._19_._peg_._799

9. Dihydrofolate:NADP+ oxidoreductase, EC 1.5.1.3
   NADP + Dihydrofolate ⇌ NADPH + H+ + Folate  (cytosol)
   Genes: 375175_._19_._peg_._1707 or 375175_._19_._peg_._799

10. 5-Formyltetrahydrofolate cyclo-ligase (ADP-forming), EC 6.3.3.2
   ATP + 5-Formyltetrahydrofolate → ADP + Phosphate + 5-10-Methenyltetrahydrofolate  (cytosol)
   Genes: 375175_._19_._peg_._631

11. 5-methyltetrahydrofolate:NAD+ oxidoreductase, EC 1.5.1.20
   NAD + 5-Methyltetrahydrofolate ⇌ NADH + H+ + 5-10-Methylenetetrahydrofolate  (cytosol)
   Genes: 375175_._19_._peg_._1907 or 375175_._19_._peg_._2451

Genes: 375175_._19_._peg_._1907, 375175_._19_._peg_._2451, 375175_._19_._peg_._663, 375175_._19_._peg_._676, 375175_._19_._peg_._846, 375175_._19_._peg_._631, 375175_._19_._peg_._2202, 375175_._19_._peg_._1707, 375175_._19_._peg_._799